AGORA2 Acinetobacter baumannii ABNIH19: NAD metabolism
Organism: Acinetobacter baumannii ABNIH19
19 reactions and 19 genes.

reaction | equation | compartment | EC | gene rule | PMID
ASPO1: L-aspartate oxidase | L-aspartate + H2O + O2 -> Hydrogen peroxide + Ammonium + Oxaloacetate | cytosol | 1.4.3.16 | ABNIH19_RS23555 | -
ASPO5: L-aspartate oxidase | L-aspartate + Fumarate -> H+ + Iminoaspartate + Succinate | cytosol | 1.4.3.16 | - | -
QULNS: quinolinate synthase | Dihydroxyacetone phosphate + Iminoaspartate -> 2 H2O + phosphate + quinolinate(2-) | cytosol | 4.1.99.- | 1094483.3.2187.peg | -
NNDPR: Nicotinate-Nucleotide Diphosphorylase (Carboxylating) | 2 H+ + 5-Phospho-alpha-D-ribose 1-diphosphate + quinolinate(2-) -> CO2 + Nicotinate D-ribonucleotide + Diphosphate | cytosol | 2.4.2.19 | 1094483.3.2622.peg | -
NNATr: Nicotinate-Nucleotide Adenylyltransferase | ATP + H+ + Nicotinate D-ribonucleotide -> Deamino-NAD+ + Diphosphate | cytosol | 2.7.7.1, 2.7.7.18 | 1094483.3.674_6.peg | -
NADS1: NAD synthase (nh3) | ATP + Deamino-NAD+ + Ammonium -> AMP + H+ + NAD+ + Diphosphate | cytosol | 6.3.1.5, 6.3.5.1 | 1094483.3.845.peg | -
NADS2: NAD Synthase (Glutamine-Hydrolysing) | ATP + Deamino-NAD+ + L-glutamine + H2O -> AMP + L-glutamate + H+ + NAD+ + Diphosphate | cytosol | 6.3.5.1 | ABNIH19_RS24485 | -
NNDMBRT: Nicotinate-nucleotide dimethylbenzimidazole phosphoribosyltransferase | 5,6-Dimethylbenzimidazole + Nicotinate D-ribonucleotide -> N1-(5-Phospho-alpha-D-ribosyl)-5,6-dimethylbenzimidazole + H+ + Nicotinate | cytosol | 2.4.2.21 | ABNIH19_RS24180 | -
NAPRT: NAPRTase | H+ + Nicotinate + 5-Phospho-alpha-D-ribose 1-diphosphate -> Nicotinate D-ribonucleotide + Diphosphate | cytosol | 2.4.2.11 | ABNIH19_RS35935 | -
NT5C: Nicotinate D-Ribonucleotide Phosphohydrolase | H2O + Nicotinate D-ribonucleotide -> Nicotinate D-ribonucleoside + phosphate | cytosol | 3.1.3.-, 3.1.3.5 | ABNIH19_RS36775 | -
NP1_r: nucleotide phosphatase | H+ + Nicotinate + alpha-D-Ribose 1-phosphate <-> Nicotinate D-ribonucleoside + phosphate | cytosol | 2.4.2.1 | ABNIH19_RS29035 | -
ASPO6: L-aspartate oxidase | L-aspartate + O2 -> Hydrogen peroxide + H+ + Iminoaspartate | cytosol | 1.4.3.16 | 1094483.3.654.peg | -
NADK: NAD Kinase | ATP + NAD+ -> ADP + H+ + NADP+ | cytosol | 2.7.1.23 | ABNIH19_RS27580 | -
NADK2: NAD kinase (dTTP) | dTTP + NAD+ -> dTDP + H+ + NADP+ | cytosol | 2.7.1.23 | ABNIH19_RS27580 | -
PNP: Purine-Nucleoside Phosphorylase | phosphate + N-Ribosylnicotinamide <-> H+ + Nicotinamide + alpha-D-Ribose 1-phosphate | cytosol | 2.4.2.-, 2.4.2.1 | ABNIH19_RS29035 | -
NMNS: Nicotinamide Ribotide (NMN) Synthetase | H+ + Nicotinamide + 5-Phospho-alpha-D-ribose 1-diphosphate -> NMN + Diphosphate | cytosol | 2.4.2.12 | ABNIH19_RS35545 | -
NMNAT: nicotinamide-nucleotide adenylyltransferase | ATP + H+ + NMN -> NAD+ + Diphosphate | cytosol | 2.7.7.1, 2.7.7.18 | ABNIH19_RS23650 | -
NNAM: nicotinamidase | H2O + Nicotinamide -> Nicotinate + Ammonium | cytosol | 3.5.1.19 | ABNIH19_RS29020 | -
THD1: NAD(P) transhydrogenase (B-specific) | NAD+ + NADPH <-> NADH + NADP+ | cytosol | 1.6.1.1 | ABNIH19_RS32605 or (ABNIH19_RS29935 or ABNIH19_RS29940) or ABNIH19_RS29945 | -